One subsystem of AGORA 1.03 Ruminococcus lactaris ATCC 29176, a genome-scale metabolic model of Ruminococcus lactaris ATCC 29176: 4 reactions and 1 gene.

- glycochenodeoxycholate + H2O -> chenodeoxycholate + Glycine + H+ in the extracellular space. Glycochenodeoxycholate hydrolysis by bile salt hydrolase (EC 3.5.1.24), encoded by 471875.6.peg.1238.
- glycocholate + H2O -> Cholate + Glycine + H+ in the extracellular space. Glycocholate hydrolysis by bile salt hydrolase (EC 3.5.1.24), encoded by 471875.6.peg.1238.
- H2O + taurochenodeoxycholate -> chenodeoxycholate + H+ + Taurine in the extracellular space. Taurochenodeoxycholate hydrolysis by bile salt hydrolase (EC 3.5.1.24, EC 3.5.1.74), encoded by 471875.6.peg.1238.
- H2O + taurocholate -> Cholate + H+ + Taurine in the extracellular space. Taurocholate hydrolysis by bile salt hydrolase (EC 3.5.1.24), encoded by 471875.6.peg.1238.

Subsystem: Bile acid metabolism